Folate Metabolism in Pseudomonas aeruginosa PAO1
Subsystem of pair4_20-220GAP (csiro/PLUM), a genome-scale metabolic model of Pseudomonas aeruginosa PAO1. It holds 8 reactions and 17 genes.
The model file names no subsystems; reactions are grouped by the subsystem or pathway that their identifiers have in BiGG, VMH, KEGG or MetaCyc, so a group may be only a fragment of its pathway.

- 2-Amino-4-hydroxy-6-(erythro-1,2,3-trihydroxypropyl)dihydropteridine triphosphate + 3 H2O => 2-Amino-4-hydroxy-6-(D-erythro-1,2,3-trihydroxypropyl)-7,8-dihydropteridine + 2 H+ + 3 Phosphate in the cytosol. alkaline phosphatase (Dihydroneopterin) (EC 3.1.3.1), encoded by phoA.
- 2-Amino-4-hydroxy-6-hydroxymethyl-7,8-dihydropteridine + ATP => 2-Amino-4-hydroxy-6-hydroxymethyl-7,8-dihydropteridine diphosphate + AMP + H+ in the cytosol. 2-amino-4-hydroxy-6-hydroxymethyldihydropteridine diphosphokinase, encoded by PA0583 or folK.
- 10-Formyltetrahydrofolate + H2O => Formate + H+ + 5,6,7,8-Tetrahydrofolate in the cytosol. formyltetrahydrofolate deformylase (EC 3.5.1.10), encoded by purU1 or purU2.
- Glycine + NAD+ + 5,6,7,8-Tetrahydrofolate => CO2 + 5,10-Methylenetetrahydrofolate + NADH + Ammonium in the cytosol. Glycine Cleavage System (EC 1.4.4.2, 1.8.1.4, 2.1.2.10), encoded by (gcvH2 and gcvP2 and gcvT2) or (gcvH1 and gcvP1 and gcvT1) or (lpd3 and lpdG and lpdV).
- 5,10-Methylenetetrahydrofolate + NADP+ <=> 5,10-Methenyltetrahydrofolate + NADPH in the cytosol. methylenetetrahydrofolate dehydrogenase (NADP) (EC 1.5.1.5), encoded by folD.
- H2O + 5,10-Methenyltetrahydrofolate <=> 10-Formyltetrahydrofolate + H+ in the cytosol. methenyltetrahydrofolate cyclohydrolase (EC 1.5.1.15, 3.5.4.9), encoded by folD.
- 2 H+ + 5,10-Methylenetetrahydrofolate + NADH => 5-Methyltetrahydrofolate + NAD+ in the cytosol. 5,10-methylenetetrahydrofolate reductase (NADH) (EC 1.5.1.20), encoded by metF.
- ATP + L-Glutamate + 5,6,7,8-Tetrahydrofolate <=> ADP + H+ + Phosphate + Tetrahydrofolyl-[Glu](2) in the cytosol. Tetrahydrofolate:L-glutamate gamma-ligase (ADP-forming) (EC 6.3.2.17), encoded by folC.